Starch and sucrose metabolism in Lachnoclostridium nov ERR1204033
Subsystem of AGORA2 Lachnoclostridium nov ERR1204033, a genome-scale metabolic model of Lachnoclostridium nov ERR1204033, version 2.01. It holds 7 reactions and 7 genes.
Reactions are grouped by the subsystem they have in other AGORA2 strains.

1. Amylomaltase (maltotriose), EC 2.4.1.25
   Maltose + maltotriose -> D-glucose + Maltotetraose  (cytoplasm)
   Genes: ERR1204033.contigs.RAST.CDS.2407 or ERR1204033.contigs.RAST.CDS.1083
   MetaNetX MNXR94163

2. Amylomaltase (maltotetraose), EC 2.4.1.25
   Maltose + Maltotetraose -> D-glucose + maltopentaose  (cytoplasm)
   Genes: ERR1204033.contigs.RAST.CDS.2407 or ERR1204033.contigs.RAST.CDS.1083
   MetaNetX MNXR94164

3. Amylomaltase (maltopentaose), EC 2.4.1.25
   Maltose + maltopentaose -> D-glucose + Maltohexaose  (cytoplasm)
   Genes: ERR1204033.contigs.RAST.CDS.2407 or ERR1204033.contigs.RAST.CDS.1083
   MetaNetX MNXR94165

4. Amylomaltase (maltohexaose), EC 2.4.1.25
   Maltose + Maltohexaose -> D-glucose + maltoheptaose  (cytoplasm)
   Genes: ERR1204033.contigs.RAST.CDS.2407 or ERR1204033.contigs.RAST.CDS.1083
   MetaNetX MNXR94166

5. beta-fructofuranosidase, EC 3.2.1.26
   H2O + Sucrose 6-phosphate -> D-Fructose + D-Glucose 6-phosphate  (cytoplasm)
   Genes: ERR1204033.contigs.RAST.CDS.864 or ERR1204033.contigs.RAST.CDS.41
   MetaNetX MNXR82862

6. glycogen synthase (ADPGlc), EC 2.4.1.21
   ADP alpha-D-glucoside(2-) -> ADP + Glycogen + H+  (cytoplasm)
   Genes: ERR1204033.contigs.RAST.CDS.3234
   MetaNetX MNXR80378

7. glycogen phosphorylase
   Glycogen + phosphate -> D-Glucose 1-phosphate  (cytoplasm)
   Genes: ERR1204033.contigs.RAST.CDS.2972 or ERR1204033.contigs.RAST.CDS.2273
   MetaNetX MNXR93939

Genes: ERR1204033.contigs.RAST.CDS.2407, ERR1204033.contigs.RAST.CDS.1083, ERR1204033.contigs.RAST.CDS.864, ERR1204033.contigs.RAST.CDS.41, ERR1204033.contigs.RAST.CDS.2972, ERR1204033.contigs.RAST.CDS.2273, ERR1204033.contigs.RAST.CDS.3234